A KEGG organism pathway
Organism: Enterobacter sp. N18-03635 (Prokaryotes > Bacteria > Enterobacteria > Enterobacter)
Projected from a reference pathway through KEGG orthologs, so not all of it need apply to this organism.

Reactions
L-Tyrosine => L-Tyrosyl-tRNA(Tyr). ATP + L-Tyrosine + tRNA(Tyr) <=> AMP + Diphosphate + L-Tyrosyl-tRNA(Tyr) (R02918, EC 6.1.1.1). Catalysed by tyrosyl-tRNA synthetase: ELK40_09960.
L-Alanine => L-Alanyl-tRNA. ATP + L-Alanine + tRNA(Ala) <=> AMP + Diphosphate + L-Alanyl-tRNA (R03038, EC 6.1.1.7). Catalysed by alanyl-tRNA synthetase: alaS (ELK40_17960).
L-Arginine => L-Arginyl-tRNA(Arg). ATP + L-Arginine + tRNA(Arg) <=> AMP + Diphosphate + L-Arginyl-tRNA(Arg) (R03646, EC 6.1.1.19). Catalysed by arginyl-tRNA synthetase: ELK40_14055.
L-Asparagine => L-Asparaginyl-tRNA(Asn). ATP + L-Asparagine + tRNA(Asn) <=> AMP + Diphosphate + L-Asparaginyl-tRNA(Asn) (R03648, EC 6.1.1.22). Catalysed by asparaginyl-tRNA synthetase: ELK40_08100.
L-Cysteine => L-Cysteinyl-tRNA(Cys). ATP + L-Cysteine + tRNA(Cys) <=> AMP + Diphosphate + L-Cysteinyl-tRNA(Cys) (R03650, EC 6.1.1.16). Catalysed by cysteinyl-tRNA synthetase: cysS (ELK40_05955).
L-Glutamine => Glutaminyl-tRNA. ATP + L-Glutamine + tRNA(Gln) <=> AMP + Diphosphate + Glutaminyl-tRNA (R03652, EC 6.1.1.18). Catalysed by glutaminyl-tRNA synthetase: glnS (ELK40_06790).
Glycine => Glycyl-tRNA(Gly). ATP + Glycine + tRNA(Gly) <=> AMP + Diphosphate + Glycyl-tRNA(Gly) (R03654, EC 6.1.1.14). Catalysed by glycyl-tRNA synthetase alpha chain: glyQ (ELK40_01615); glycyl-tRNA synthetase beta chain: ELK40_01620.
L-Histidine => L-Histidyl-tRNA(His). ATP + L-Histidine + tRNA(His) <=> AMP + Diphosphate + L-Histidyl-tRNA(His) (R03655, EC 6.1.1.21). Catalysed by histidyl-tRNA synthetase: ELK40_16855.
L-Isoleucine => L-Isoleucyl-tRNA(Ile). ATP + L-Isoleucine + tRNA(Ile) <=> AMP + Diphosphate + L-Isoleucyl-tRNA(Ile) (R03656, EC 6.1.1.5). Catalysed by isoleucyl-tRNA synthetase: ELK40_04040.
L-Leucine => L-Leucyl-tRNA. ATP + L-Leucine + tRNA(Leu) <=> AMP + Diphosphate + L-Leucyl-tRNA (R03657, EC 6.1.1.4). Catalysed by leucyl-tRNA synthetase: leuS (ELK40_06655).
L-Lysine => L-Lysyl-tRNA. ATP + L-Lysine + tRNA(Lys) <=> AMP + Diphosphate + L-Lysyl-tRNA (R03658, EC 6.1.1.6). Catalysed by lysyl-tRNA synthetase, class II: lysS (ELK40_18790).
L-Methionine => L-Methionyl-tRNA. ATP + L-Methionine + tRNA(Met) <=> AMP + Diphosphate + L-Methionyl-tRNA (R03659, EC 6.1.1.10). Catalysed by methionyl-tRNA synthetase: ELK40_15165.
L-Methionyl-tRNA + 10-Formyltetrahydrofolate <=> Tetrahydrofolate + N-Formylmethionyl-tRNA (R03940, EC 2.1.2.9). Catalysed by methionyl-tRNA formyltransferase: ELK40_20560.
L-Phenylalanine => L-Phenylalanyl-tRNA(Phe). ATP + L-Phenylalanine + tRNA(Phe) <=> AMP + Diphosphate + L-Phenylalanyl-tRNA(Phe) (R03660, EC 6.1.1.20). Catalysed by phenylalanyl-tRNA synthetase alpha chain: ELK40_09530; phenylalanyl-tRNA synthetase beta chain: ELK40_09535.
L-Proline => L-Prolyl-tRNA(Pro). ATP + L-Proline + tRNA(Pro) <=> AMP + Diphosphate + L-Prolyl-tRNA(Pro) (R03661, EC 6.1.1.15). Catalysed by prolyl-tRNA synthetase: proS (ELK40_04785).
L-Serine => L-Seryl-tRNA(Ser). ATP + L-Serine + tRNA(Ser) <=> AMP + Diphosphate + L-Seryl-tRNA(Ser) (R03662, EC 6.1.1.11). Catalysed by seryl-tRNA synthetase: ELK40_07935.
L-Threonine => L-Threonyl-tRNA(Thr). ATP + L-Threonine + tRNA(Thr) <=> AMP + Diphosphate + L-Threonyl-tRNA(Thr) (R03663, EC 6.1.1.3). Catalysed by threonyl-tRNA synthetase: thrS (ELK40_09505).
L-Tryptophan => L-Tryptophanyl-tRNA(Trp). ATP + L-Tryptophan + tRNA(Trp) <=> AMP + Diphosphate + L-Tryptophanyl-tRNA(Trp) (R03664, EC 6.1.1.2). Catalysed by tryptophanyl-tRNA synthetase: trpS (ELK40_20905), trpS (ELK40_03325).
L-Valine => L-Valyl-tRNA(Val). ATP + L-Valine + tRNA(Val) <=> AMP + Diphosphate + L-Valyl-tRNA(Val) (R03665, EC 6.1.1.9). Catalysed by valyl-tRNA synthetase: ELK40_20210.
L-Aspartate => L-Aspartyl-tRNA(Asp). tRNA(Asp) + L-Aspartate + ATP <=> L-Aspartyl-tRNA(Asp) + Diphosphate + AMP (R05577, EC 6.1.1.12). Catalysed by aspartyl-tRNA synthetase: aspS (ELK40_14015).
L-Glutamate => L-Glutamyl-tRNA(Glu). tRNA(Glu) + L-Glutamate + ATP <=> L-Glutamyl-tRNA(Glu) + Diphosphate + AMP (R05578, EC 6.1.1.17). Catalysed by glutamyl-tRNA synthetase: ELK40_16390.
L-Serine => L-Seryl-tRNA(Sec). ATP + L-Serine + tRNA(Sec) <=> AMP + Diphosphate + L-Seryl-tRNA(Sec) (R08218, EC 6.1.1.11). Catalysed by seryl-tRNA synthetase: ELK40_07935.
L-Seryl-tRNA(Sec) => L-Selenocysteinyl-tRNA(Sec). L-Seryl-tRNA(Sec) + Selenophosphoric acid <=> L-Selenocysteinyl-tRNA(Sec) + Orthophosphate (R08219, EC 2.9.1.1). Catalysed by L-seryl-tRNA(Ser) seleniumtransferase: ELK40_01490, ELK40_03095.

Other genes on the map
ELK40_16370: tRNA-Ala [K14218]
ELK40_02590: tRNA-Ala [K14218]
ELK40_04830: tRNA-Ala [K14218]
ELK40_21970: tRNA-Ala [K14218]
ELK40_16375: tRNA-Ala [K14218]
ELK40_17930: tRNA-Arg [K14219]
ELK40_16150: tRNA-Arg [K14219]
ELK40_21800: tRNA-Arg [K14219]
ELK40_17935: tRNA-Arg [K14219]
ELK40_17940: tRNA-Arg [K14219]
ELK40_17945: tRNA-Arg [K14219]
ELK40_06035: tRNA-Arg [K14219]
ELK40_14635: tRNA-Asn [K14220]
ELK40_14660: tRNA-Asn [K14220]
ELK40_14715: tRNA-Asn [K14220]
ELK40_14725: tRNA-Asn [K14220]
ELK40_04845: tRNA-Asp [K14221]
ELK40_04900: tRNA-Asp [K14221]
ELK40_21955: tRNA-Asp [K14221]
ELK40_14300: tRNA-Cys [K14222]
ELK40_06730: tRNA-Gln [K14223]
ELK40_06740: tRNA-Gln [K14223]
ELK40_06745: tRNA-Gln [K14223]
ELK40_06725: tRNA-Gln [K14223]
ELK40_01900: tRNA-Glu [K14224]
ELK40_17200: tRNA-Glu [K14224]
ELK40_21540: tRNA-Glu [K14224]
ELK40_22420: tRNA-Glu [K14224]
ELK40_18775: tRNA-Gly [K14225]
ELK40_01750: tRNA-Gly [K14225]
ELK40_02760: tRNA-Gly [K14225]
ELK40_02765: tRNA-Gly [K14225]
ELK40_02770: tRNA-Gly [K14225]
ELK40_14305: tRNA-Gly [K14225]
ELK40_17555: tRNA-Gly [K14225]
ELK40_21795: tRNA-His [K14226]
ELK40_02585: tRNA-Ile [K14227]
ELK40_04825: tRNA-Ile [K14227]
ELK40_21975: tRNA-Ile [K14227]
ELK40_14295: tRNA-Leu [K14228]
ELK40_06750: tRNA-Leu [K14228]
ELK40_03250: tRNA-Leu [K14228]
ELK40_03770: tRNA-Leu [K14228]
ELK40_03775: tRNA-Leu [K14228]
ELK40_03780: tRNA-Leu [K14228]
ELK40_21790: tRNA-Leu [K14228]
ELK40_19995: tRNA-Leu [K14228]
ELK40_07015: tRNA-Lys [K14229]
ELK40_07025: tRNA-Lys [K14229]
ELK40_07030: tRNA-Lys [K14229]
ELK40_07035: tRNA-Lys [K14229]
ELK40_16410: tRNA-Lys [K14229]
ELK40_06735: tRNA-Met [K14230]
ELK40_06755: tRNA-Met [K14230]
ELK40_17565: tRNA-Met [K14230]
ELK40_18505: tRNA-Met [K14230]
ELK40_18510: tRNA-Met [K14230]
ELK40_18515: tRNA-Met [K14230]
ELK40_19565: tRNA-Met [K14230]
ELK40_19985: tRNA-Met [K14230]
ELK40_02605: tRNA-Phe [K14231]
ELK40_19155: tRNA-Phe [K14231]
ELK40_15620: tRNA-Pro [K14232]
ELK40_21785: tRNA-Pro [K14232]
ELK40_01705: tRNA-Pro [K14232]
ELK40_17950: tRNA-Ser [K14233]
ELK40_08620: tRNA-Ser [K14233]
ELK40_08325: tRNA-Ser [K14233]
ELK40_08360: tRNA-Ser [K14233]
ELK40_08635: tRNA-Ser [K14233]
ELK40_01740: tRNA-Thr [K14234]
ELK40_01755: tRNA-Thr [K14234]
ELK40_17560: tRNA-Thr [K14234]
ELK40_05040: tRNA-Thr [K14234]
ELK40_05090: tRNA-Thr [K14234]
ELK40_20500: tRNA-Thr [K14234]
ELK40_21950: tRNA-Trp [K14235]
ELK40_01745: tRNA-Tyr [K14236]
ELK40_13185: tRNA-Tyr [K14236]
ELK40_13190: tRNA-Tyr [K14236]
ELK40_09815: tRNA-Val [K14237]
ELK40_09810: tRNA-Val [K14237]
ELK40_07020: tRNA-Val [K14237]
ELK40_16395: tRNA-Val [K14237]
ELK40_16400: tRNA-Val [K14237]
ELK40_16405: tRNA-Val [K14237]
ELK40_01095: tRNA-Sec [K14238]

This pathway is Aminoacyl-tRNA biosynthesis - Enterobacter sp. N18-03635.
KEGG pathway enb00970
Class: Genetic Information Processing > Translation
